KBase model GCF_000092645.1: Inositol phosphate metabolism
Organism: Thermobispora bispora DSM 43833
7 reactions and 7 genes.
The model file names no subsystems; reactions are grouped by the subsystem or pathway that their identifiers have in BiGG, VMH, KEGG or MetaCyc, so a group may be only a fragment of its pathway.

- H2O + Inositol 1-phosphate → Phosphate + L-Inositol in the cytosol. 1D-myo-Inositol 1-phosphate phosphohydrolase (EC 3.1.3.25), encoded by TBIS_RS11400 and TBIS_RS07400.
- Inositol 1-phosphate ⇌ D-glucose-6-phosphate in the cytosol. myo-Inositol-1-phosphate synthase, encoded by TBIS_RS17795.
- DKHP ⇌ Glycerone-phosphate + 3-Oxopropanoate in the cytosol. 2-Deoxy-5-keto-D-gluconic acid 6-phosphate Dihydroxyacetone phosphate-lyase (EC 4.1.2.29), encoded by TBIS_RS15280.
- H2O + Inositol 4-phosphate → Phosphate + L-Inositol in the cytosol. 1D-myo-Inositol 4-phosphate phosphohydrolase (EC 3.1.3.25), encoded by TBIS_RS07400 and TBIS_RS11400.
- 2-Inosose → H2O + DKDI in the cytosol. 2,4,6/3,5-Pentahydroxycyclohexanone hydro-lyase (EC 4.2.1.44), encoded by TBIS_RS15290.
- H2O + DKDI → H+ + 5-Deoxy glucuronic acid in the cytosol. 3D-(3,5/4)-Trihydroxycyclohexane-1,2-dione acylhydrolase (decyclizing) (EC 3.7.1.-, 3.7.1.22), encoded by TBIS_RS15270.
- 5-Deoxy glucuronic acid ⇌ DKH in the cytosol. 5-Deoxy-glucuranate isomerase (EC 5.3.1.-), encoded by TBIS_RS15275.

Genes: TBIS_RS11400, TBIS_RS07400, TBIS_RS17795, TBIS_RS15280, TBIS_RS15275, TBIS_RS15290, TBIS_RS15270